Cysteine and methionine metabolism in Exiguobacterium sibiricum (strain DSM 17290 / JCM 13490 / 255-15)
Subsystem of Path2Models BMID000000140514, a genome-scale metabolic model of Exiguobacterium sibiricum (strain DSM 17290 / JCM 13490 / 255-15). It holds 34 reactions and 26 genes.
The model assigns no subsystems; reactions are grouped by the KEGG pathway of their KEGG reaction, so a group may be only a fragment of its pathway. Arrows are two-way because the pipeline did not curate directions.

- ATP + L-aspartate(1-) ⇌ 4-phosphonato-L-aspartic acid(2-) + ADP in the intracellular. ATP:L-aspartate 4-phosphotransferase (EC 2.7.2.4), encoded by EXIG_RS02665.
- H(+) + 4-phosphonato-L-aspartic acid(2-) + NADPH ⇌ L-aspartate 4-semialdehyde + NADP(+) + phosphate in the intracellular. L-Aspartate-4-semialdehyde:NADP+ oxidoreductase (phosphorylating) (EC 1.2.1.11), encoded by EXIG_RS02670.
- S-methyl-5-thio-alpha-D-ribose 1-phosphate(2-) ⇌ S-methyl-5-thio-D-ribulose 1-phosphate(2-) in the intracellular. 5-Methylthio-5-deoxy-D-ribose-1-phosphate ketol-isomerase (EC 5.3.1.23), encoded by mtnA.
- H2O + 5-(methylsulfanyl)-2,3-dioxopentyl phosphate(2-) ⇌ S-methyl-5-thio-D-ribulose 1-phosphate(2-) in the intracellular. S-methyl-5-thio-D-ribulose-1-phosphate hydro-lyase (EC 4.2.1.109), encoded by EXIG_RS02365.
- H(+) + S-methyl-5-thio-alpha-D-ribose 1-phosphate(2-) + ADP ⇌ ATP + 5-S-methyl-5-thio-alpha-D-ribofuranose in the intracellular. ATP:S5-methyl-5-thio-D-ribose 1-phosphotransferase (EC 2.7.1.100), encoded by mtnK.
- adenine + 5-S-methyl-5-thio-alpha-D-ribofuranose ⇌ 5'-S-methyl-5'-thioadenosine + H2O in the intracellular. Methylthioadenosine methylthioribohydrolase (EC 3.2.2.16, 3.2.2.9), encoded by EXIG_RS07540 or mtnN.
- H(+) + spermidine(3+) + 5'-S-methyl-5'-thioadenosine ⇌ putrescine + S-adenosylmethioninaminium in the intracellular. S-adenosylmethioninamine:putrescine 3-aminopropyltransferase (EC 2.5.1.16), encoded by speE.
- H(+) + S-adenosyl-L-methionine ⇌ CO(2) + S-adenosylmethioninaminium in the intracellular. S-adenosyl-L-methionine carboxy-lyase [(5-deoxy-5-adenosyl)(3-aminopropyl)methylsulfonium-forming] (EC 4.1.1.50), encoded by speD.
- H(+) + 5'-S-methyl-5'-thioadenosine + spermine(4+) ⇌ spermidine(3+) + S-adenosylmethioninaminium in the intracellular. S-adenosylmethioninamine:spermidine 3-aminopropyltransferase (EC 2.5.1.16, 2.5.1.22), encoded by speE.
- H2O + L-cystathionine dizwitterion ⇌ homocysteine zwitterion + NH4(+) + pyruvate in the intracellular. L-cystathionine L-homocysteine-lyase (deaminating; pyruvate-forming) (EC 4.4.1.8), encoded by EXIG_RS08915 or EXIG_RS11945.
- H(+) + S-adenosyl-L-homocysteine + L-methionine zwitterion ⇌ homocysteine zwitterion + S-adenosyl-L-methionine in the intracellular. S-Adenosyl-L-methionine:L-homocysteine S-methyltransferase (EC 2.1.1.-, 2.1.1.10), encoded by mmuM.
- H2O + ATP + L-methionine zwitterion ⇌ diphosphate(3-) + S-adenosyl-L-methionine + phosphate in the intracellular. ATP:L-methionine S-adenosyltransferase (EC 2.5.1.6), encoded by metK.
- homocysteine zwitterion + (S)-4,5-dihydroxypentane-2,3-dione ⇌ S-(5-deoxy-D-ribos-5-yl)-L-homocysteine zwitterion in the intracellular. S-(5-deoxy-D-ribos-5-yl)-L-homocysteine homocysteine-lyase [(4S)-4,5-dihydroxypentan-2,3-dione-forming] (EC 4.4.1.21), encoded by EXIG_RS11955.
- adenine + S-(5-deoxy-D-ribos-5-yl)-L-homocysteine zwitterion ⇌ S-adenosyl-L-homocysteine + H2O in the intracellular. S-Adenosyl-L-homocysteine homocysteinylribohydrolase (EC 3.2.2.9), encoded by EXIG_RS07540 or mtnN.
- L-methionine zwitterion + (6S)-5,6,7,8-tetrahydrofolate ⇌ homocysteine zwitterion + 5-methyltetrahydrofolate(2-) in the intracellular. 5-Methyltetrahydrofolate:L-homocysteine S-methyltransferase (EC 2.1.1.13, 2.1.1.14), encoded by mmuM.
- homocysteine zwitterion + betaine ⇌ N,N-dimethylglycine zwitterion + L-methionine zwitterion in the intracellular. Trimethylaminoacetate:L-homosysteine S-methyltransferase (EC 2.1.1.5), encoded by mmuM.
- 4-methylthio-2-oxobutanoate + L-glutamate ⇌ 2-oxoglutarate + L-methionine zwitterion in the intracellular. R07396 (EC 2.6.1.2, 2.6.1.42, 2.6.1.5, 2.6.1.57, 2.6.1.6, 2.6.1.73), encoded by EXIG_RS12925.
- 2-oxoglutarate + L-cysteate(1-) ⇌ 3-sulfonatopyruvate(2-) + L-glutamate in the intracellular. L-cysteate:2-oxoglutarate aminotransferase (EC 2.6.1.1), encoded by EXIG_RS09120.
- 2-oxoglutarate + 3-sulfino-L-alanine ⇌ 3-sulfinyl-pyruvate + L-glutamate in the intracellular. 3-sulfino-L-alanine:2-oxoglutarate aminotransferase (EC 2.6.1.-, 2.6.1.1), encoded by EXIG_RS09120.
- 2-oxoglutarate + L-cysteine zwitterion ⇌ 3-mercaptopyruvate + L-glutamate in the intracellular. L-Cysteine:2-oxoglutarate aminotransferase (EC 2.6.1.1, 2.6.1.3), encoded by EXIG_RS09120.
- pyruvate + trioxidosulfanidosulfate(1-) ⇌ 3-mercaptopyruvate + HSO(3)(-) in the intracellular. 3-Mercaptopyruvate:cyanide sulfurtransferase (EC 2.8.1.2), encoded by EXIG_RS03690.
- 2-oxoglutarate + L-cysteine zwitterion ⇌ 3-mercaptopyruvate + glutamate(1-) in the intracellular. L-cysteine:2-oxoglutarate aminotransferase (EC 2.6.1.1), encoded by EXIG_RS09120.
- H(+) + NADH(2-) + 3-mercaptopyruvate ⇌ NAD(+) + 3-Mercaptolactate in the intracellular. 3-Mercaptolactate:NAD+ oxidoreductase (EC 1.1.1.27), encoded by EXIG_RS04685.
- H2O + dioxygen + L-methionine zwitterion ⇌ NH4(+) + hydrogen peroxide + 4-methylthio-2-oxobutanoate in the intracellular. L-Methionine:oxygen oxidoreductase (deaminating) (EC 1.4.3.2), encoded by EXIG_RS12925.
- H(+) + 4-methylthio-2-oxobutanoate + formate ⇌ dioxygen + 1,2-dihydroxy-3-keto-5-methylthiopentene in the intracellular. 1,2-dihydroxy-5-(methylthio)pent-1-en-3-one:oxygen oxidoreductase (formate-forming) (EC 1.13.11.54), encoded by EXIG_RS02360.
- H2O + 5-(methylsulfanyl)-2,3-dioxopentyl phosphate(2-) ⇌ H(+) + 1,2-dihydroxy-3-keto-5-methylthiopentene + phosphate in the intracellular. 2-hydroxy-5-(methylthio)-3-oxopent-1-enyl phosphate phosphohydrolase (EC 3.1.3.77, 3.1.3.87), encoded by EXIG_RS02370.
- H(+) + dioxygen + 1,2-dihydroxy-3-keto-5-methylthiopentene ⇌ H(+) + 3-(methylthio)propionate + carbon monoxide(1+) + formate in the intracellular. 1,2-dihydroxy-5-(methylthio)pent-1-en-3-one:oxygen oxidoreductase (formate- and CO-forming) (EC 1.13.11.53), encoded by EXIG_RS02360.
- H2O + L-cystine zwitterion ⇌ NH4(+) + pyruvate + 3-disulfanyl-L-alanine zwitterion in the intracellular. L-Cystine L-Cysteine-lyase (deaminating) (EC 4.4.1.1, 4.4.1.8), encoded by EXIG_RS08915 or EXIG_RS11945.
- H2O + L-cysteine zwitterion ⇌ H(+) + NH4(+) + pyruvate + hydrogen sulfide in the intracellular. L-Cysteine hydrogen-sulfide-lyase (deaminating; pyruvate-forming) (EC 4.1.99.1, 4.4.1.1, 4.4.1.8), encoded by EXIG_RS08915 or EXIG_RS11945.
- acetate + L-cysteine zwitterion ⇌ O-acetyl-L-serine zwitterion + hydrogen sulfide in the intracellular. O3-acetyl-L-serine:hydrogen-sulfide 2-amino-2-carboxyethyltransferase (EC 2.5.1.47, 2.5.1.49, 2.5.1.65, 4.2.99.8), encoded by cysK or EXIG_RS11950.
- CoA + O-acetyl-L-serine zwitterion ⇌ acetyl-CoA(4-) + L-serine in the intracellular. acetyl-CoA:L-serine O-acetyltransferase (EC 2.3.1.30), encoded by cysE.
- 2-aminoacrylic acid + H2O ⇌ L-serine in the intracellular. L-Serine hydro-lyase (EC 4.3.1.17), encoded by sdaAA or sdaAB.
- homocysteine zwitterion + 5-methyltetrahydropteroyltri-L-glutamate(4-) ⇌ tetrahydropteroyltri-L-glutamate(4-) + L-methionine zwitterion in the intracellular. 5-Methyltetrahydropteroyltri-L-glutamate:L-homocysteine S-methyltransferase (EC 2.1.1.14), encoded by mmuM.
- 5-(methylsulfanyl)-2,3-dioxopentyl phosphate(2-) ⇌ 5-(methylsulfanyl)-2,3-dioxopentyl phosphate(2-) in the intracellular. 2,3-diketo-5-methylthiopentyl-1-phosphate keto---enol-isomerase (EC 3.1.3.77, 5.3.2.-, 5.3.2.5), encoded by EXIG_RS02375.

Genes: EXIG_RS02665, EXIG_RS02670, EXIG_RS12925, EXIG_RS02370, EXIG_RS02360, EXIG_RS02375, EXIG_RS02365, mtnA, mtnK, EXIG_RS07540, mtnN, speE, speD, EXIG_RS08915, EXIG_RS11945, metK, mmuM, EXIG_RS11955, cysK, EXIG_RS11950, cysE, sdaAA, sdaAB, EXIG_RS09120, EXIG_RS03690, EXIG_RS04685